Cell wall biosynthesis in Yersinia enterocolitica subsp palearctica YE P1
Subsystem of AGORA2 Yersinia enterocolitica subsp palearctica YE P1, a genome-scale metabolic model of Yersinia enterocolitica subsp palearctica YE P1, version 2.01. It holds 39 reactions and 39 genes.

reaction | equation | compartment | EC | gene rule | PMID
CDPEAS: R07384 | CMP + 2 H+ + Plasmenylethanolamine <-> 1-Alkenyl-2-acylglycerol + CDP-ethanolamine(1-) | cytosol | - | WP_005156870.1 or YEP1_RS02535 | -
ETHAAL: Ethanolamine ammonia-lyase | Ethanolamine -> Acetaldehyde + Ammonium | cytosol | 4.3.1.7 | YEP1_RS17840 or WP_005158022.1 | -
ETHAP: Ethanolamine phosphorylase | Ethanolamine + phosphate -> (2-Aminoethyl)phosphonate + Hydrogen peroxide | cytosol | 4.99.1.- | YEP1_RS05745 or YEP1_RS13280 or YEP1_RS10050 | -
G1PACT: glucosamine-1-phosphate N-acetyltransferase | Acetyl-CoA + D-Glucosamine 1-phosphate -> N-Acetyl-D-glucosamine 1-phosphate + CoA + H+ | cytosol | 2.3.1.157 | 1329363.3.2948_5_4.peg | -
GLNSP1: glutamine synthetase (uaaAgld) | ATP + Ammonium + Undecaprenyl-diphospho-N-acetylmuramoyl-(N-acetylglucosamine)-L-alanyl-D-glutamyl-L-lysyl-D-alanyl-D-alanine -> ADP + H+ + phosphate + Undecaprenyl-diphospho-N-acetylmuramoyl-(N-acetylglucosamine)-L-alanyl-D-glutaminyl-L-lysyl-D-alanyl-D-alanine | cytosol | 6.3.1.2 | YEP1_RS07160 | -
HDG3PACT: Hexadecanoyl(palmitoyl)-glycerol-3-phosphate O-acyltransferase | Glycerol 3-phosphate + fa6coa,Iso-C16:0 CoA Isohexadecanoyl-CoA <-> 1-hexadecanoyl-sn-glycerol 3-phosphate + CoA | cytosol | - | (YEP1_RS07965 or WP_005160822.1) or (YEP1_RS18025 and YEP1_RS09050) | -
PGAMT: phosphoglucosamine mutase | D-Glucosamine 1-phosphate <-> D-Glucosamine 6-phosphate | cytosol | 5.4.2.10 | 1329363.3.3646_3.peg | -
SGAT: Stearoyl-glycerol-3-phosphate O-acyltransferase | Glycerol 3-phosphate + Stearoyl-CoA (n-C18:0CoA) -> 1-octadecanoyl-sn-glycerol 3-phosphate + CoA | cytosol | - | (WP_005160822.1 or YEP1_RS07965) or (YEP1_RS09050 and YEP1_RS18025) | -
TDG3PACT: Tetradecanoyl-CoA(myristoyl)-glycerol-3-phosphate O-acyltransferase | Glycerol 3-phosphate + Tetradecanoyl-CoA (n-C14:0CoA) <-> 1-tetradecanoyl-sn-glycerol 3-phosphate + CoA | cytosol | - | (WP_005160822.1 or YEP1_RS07965) or (YEP1_RS09050 and YEP1_RS18025) | -
TDPAGTA: dTDP-4-amino-4,6-dideoxy-D-glucose transaminase | dTDP-4-dehydro-6-deoxy-alpha-D-glucose(2-) + L-glutamate -> 2-Oxoglutarate + dTDP-4-amino-4,6-dideoxy-D-galactose | cytosol | 2.6.1.59 | YEP1_RS05090 | -
ADDGAL: dTDP-4-amino-4,6-dideoxy-D-glucose ammonia-lyase(dTDP-3-oxo-4,6-dideoxy-D-glucose-forming) | dTDP-4-amino-4,6-dideoxy-D-galactose <-> dTDP-3-oxo-4,6-dideoxy-D-glucose + Ammonium | cytosol | - | YEP1_RS06785 | -
TDPADGAT: dTDP-4-amino-4,6-dideoxy-D-glucose acetyltransferase | Acetyl-CoA + dTDP-4-amino-4,6-dideoxy-D-galactose -> CoA + dTDP-4-acetamido-4,6-dideoxy-D-galactose + H+ | cytosol | 2.3.1.210 | YEP1_RS05095 | -
TDPDRE: DTDP-4-Dehydrorhamnose 3, 5-Epimerase | dTDP-4-dehydro-6-deoxy-alpha-D-glucose(2-) -> dTDP-4-dehydro-6-deoxy-L-mannose(2-) | cytosol | 5.1.3.13 | WP_005157824.1 or YEP1_RS12945 | -
TECA5S140: myristoyl-lipoteichoic acid synthesis (n=24), linked, N-acetylglucosamine substituted | Myristoyllipoteichoic acid (n=24), linked, unsubstituted + 24 UDP-N-acetyl-alpha-D-glucosamine(2-) <-> 24 H+ + Myristoyllipoteichoic acid (n=24), linked, N-acetyl-D-glucosamine + 24 UDP | cytosol | 2.7.8.- | YEP1_RS11425 or YEP1_RS05125 | -
TECA5S160: palmitoyl-lipoteichoic acid synthesis (n=24), linked, N-acetylglucosamine substituted | Palmitoyllipoteichoic acid (n=24), linked, unsubstituted + 24 UDP-N-acetyl-alpha-D-glucosamine(2-) <-> 24 H+ + Palmitoyllipoteichoic acid (n=24), linked, N-acetyl-D-glucosamine + 24 UDP | cytosol | 2.7.8.- | YEP1_RS11425 or YEP1_RS05125 | -
TECA5S180: stearoyl-lipoteichoic acid synthesis (n=24), linked, N-acetylglucosamine substituted | Stearoyllipoteichoic acid (n=24), linked, unsubstituted + 24 UDP-N-acetyl-alpha-D-glucosamine(2-) <-> 24 H+ + Stearoyllipoteichoic acid (n=24), linked, N-acetyl-D-glucosamine + 24 UDP | cytosol | 2.7.8.- | YEP1_RS05125 or YEP1_RS11425 | -
TECA5SAI15: anteisopentadecanoyl-lipoteichoic acid synthesis (n=24), linked, N-acetylglucosamine substituted | Anteisopentadecanoyllipoteichoic acid (n=24), linked, unsubstituted + 24 UDP-N-acetyl-alpha-D-glucosamine(2-) <-> Anteisopentadecanoyllipoteichoic acid (n=24), linked, N-acetyl-D-glucosamine + 24 H+ + 24 UDP | cytosol | 2.7.8.- | YEP1_RS05125 or YEP1_RS11425 | -
TECA5SAI17: anteisoheptadecanoyl-lipoteichoic acid synthesis (n=24), linked, N-acetylglucosamine substituted | Anteisoheptadecanoyllipoteichoic acid (n=24), linked, unsubstituted + 24 UDP-N-acetyl-alpha-D-glucosamine(2-) <-> Anteisoheptadecanoyllipoteichoic acid (n=24), linked, N-acetyl-D-glucosamine + 24 H+ + 24 UDP | cytosol | 2.7.8.- | YEP1_RS05125 or YEP1_RS11425 | -
TECA5SI14: isotetradecanoyl-lipoteichoic acid synthesis (n=24), linked, N-acetylglucosamine substituted | Isotetradecanoyllipoteichoic acid (n=24), linked, unsubstituted + 24 UDP-N-acetyl-alpha-D-glucosamine(2-) <-> 24 H+ + Isotetradecanoyllipoteichoic acid (n=24), linked, N-acetyl-D-glucosamine + 24 UDP | cytosol | 2.7.8.- | YEP1_RS11425 or YEP1_RS05125 | -
TECA5SI15: isopentadecanoyl-lipoteichoic acid synthesis (n=24), linked, N-acetylglucosamine substituted | Isopentadecanoyllipoteichoic acid (n=24), linked, unsubstituted + 24 UDP-N-acetyl-alpha-D-glucosamine(2-) <-> 24 H+ + Isopentadecanoyllipoteichoic acid (n=24), linked, N-acetyl-D-glucosamine + 24 UDP | cytosol | 2.7.8.- | YEP1_RS11425 or YEP1_RS05125 | -
TECA5SI16: isohexadecanoyl-lipoteichoic acid synthesis (n=24), linked, N-acetylglucosamine substituted | Isohexadecanoyllipoteichoic acid (n=24), linked, unsubstituted + 24 UDP-N-acetyl-alpha-D-glucosamine(2-) <-> 24 H+ + Isohexadecanoyllipoteichoic acid (n=24), linked, N-acetyl-D-glucosamine + 24 UDP | cytosol | 2.7.8.- | YEP1_RS11425 or YEP1_RS05125 | -
TECA5SI17: isoheptadecanoyl-lipoteichoic acid synthesis (n=24), linked, N-acetylglucosamine substituted | Isoheptadecanoyllipoteichoic acid (n=24), linked, unsubstituted + 24 UDP-N-acetyl-alpha-D-glucosamine(2-) <-> 24 H+ + Isoheptadecanoyllipoteichoic acid (n=24), linked, N-acetyl-D-glucosamine + 24 UDP | cytosol | 2.7.8.- | YEP1_RS11425 or YEP1_RS05125 | -
UAPGR: UDP-N-acetylenolpyruvoylglucosamine reductase | H+ + NADPH + UDP-N-acetyl-3-O-(1-carboxyvinyl)-D-glucosamine -> NADP+ + UDP-N-acetylmuramate | cytosol | 1.1.1.158 | YEP1_RS04565 or WP_005165816.1 | -
UAMAS: UDP-N-acetylmuramoyl-L-alanine synthetase | L-alanine + ATP + UDP-N-acetylmuramate -> ADP + H+ + phosphate + UDP-N-acetylmuramoyl-L-alanine | cytosol | 6.3.2.8 | YEP1_RS02515 or (WP_005179688.1 or WP_005165769.1) | -
UAMAGS: UDP-N-acetylmuramoyl-L-alanyl-D-glutamate synthetase | ATP + D-Glutamate + UDP-N-acetylmuramoyl-L-alanine -> ADP + H+ + phosphate + UDP-N-acetylmuramoyl-L-alanyl-D-glutamate | cytosol | 6.3.2.9 | YEP1_RS02530 | -
AMAGLL: UDP-N-acetylmuramoyl-L-alanyl-D-glutamate:L-lysine ligase | ATP + L-lysine + UDP-N-acetylmuramoyl-L-alanyl-D-glutamate <-> ADP + H+ + phosphate + UDP-N-acetylmuramoyl-L-alanyl-alpha-D-glutamyl-L-lysine | cytosol | - | YEP1_RS02165 or WP_005164106.1 | -
UAAGDS: UDP-N-acetylmuramoyl-L-alanyl-D-glutamyl-meso-2,6-diaminopimelate synthetase | meso-2,6-Diaminoheptanedioate + ATP + UDP-N-acetylmuramoyl-L-alanyl-D-glutamate -> ADP + H+ + phosphate + UDP-N-acetylmuramoyl-L-alanyl-D-gamma-glutamyl-meso-2,6-diaminopimelate | cytosol | 6.3.2.13 | YEP1_RS02545 | -
UGMDDS: UDP-N-acetylmuramoyl-L-alanyl-D-glutamyl-meso-2,6-diaminopimeloyl-D-alanyl-D-alanine synthetase | D-Alanyl-D-alanine + ATP + UDP-N-acetylmuramoyl-L-alanyl-D-gamma-glutamyl-meso-2,6-diaminopimelate -> ADP + H+ + phosphate + UDP-N-acetylmuramoyl-L-alanyl-D-glutamyl-meso-2,6-diaminopimeloyl-D-alanyl-D-alanine | cytosol | 6.3.2.15 | - | -
PAPPT3: phospho-N-acetylmuramoyl-pentapeptide-transferase (meso-2,6-diaminopimelate) | Undecaprenyl phosphate + UDP-N-acetylmuramoyl-L-alanyl-D-glutamyl-meso-2,6-diaminopimeloyl-D-alanyl-D-alanine -> Undecaprenyl-diphospho-N-acetylmuramoyl-L-alanyl-D-glutamyl-meso-2,6-diaminopimeloyl-D-alanyl-D-alanine + UMP | cytosol | 2.7.8.13 | WP_005156870.1 or YEP1_RS02535 | -
UAGPT3: UDP-N-acetylglucosamine-N-acetylmuramyl-(pentapeptide)pyrophosphoryl-undecaprenol N-acetylglucosamine transferase | UDP-N-acetyl-alpha-D-glucosamine(2-) + Undecaprenyl-diphospho-N-acetylmuramoyl-L-alanyl-D-glutamyl-meso-2,6-diaminopimeloyl-D-alanyl-D-alanine -> H+ + Undecaprenyl-diphospho-N-acetylmuramoyl-(N-acetylglucosamine)-L-ala-D-glu-meso-2,6-diaminopimeloyl-D-ala-D-ala + UDP | cytosol | 2.4.1.227 | WP_005156861.1 or YEP1_RS02520 | -
GLNSP3: glutamine synthetase (uaagmda) | ATP + Ammonium + Undecaprenyl-diphospho-N-acetylmuramoyl-(N-acetylglucosamine)-L-ala-D-glu-meso-2,6-diaminopimeloyl-D-ala-D-ala -> ADP + H+ + phosphate + Undecaprenyl-diphospho-N-acetylmuramoyl-(N-acetylglucosamine)-L-alanyl-D-glutaminyl-meso-2,6-diaminopimeloyl-D-alanyl-D-alanine | cytosol | 6.3.1.2 | YEP1_RS07160 | -
PEPGLY: Peptidoglycan subunit synthesis | Peptidoglycan polymer (n-1 subunits) + H+ + Undecaprenyl-diphospho-N-acetylmuramoyl-(N-acetylglucosamine)-L-ala-D-glu-meso-2,6-diaminopimeloyl-D-ala-D-ala -> Peptidoglycan polymer (n subunits) + CO2 + Undecaprenyl diphosphate | cytosol | - | YEP1_RS02260 or YEP1_RS05810 | -
UDCPDP: undecaprenyl-diphosphatase | H2O + Undecaprenyl diphosphate -> H+ + phosphate + Undecaprenyl phosphate | cytosol | 3.6.1.27 | WP_005160817.1 or WP_005162886.1 or YEP1_RS09060 | -
ACGAMT: UDP-N-acetylglucosamine:undecaprenylphosphate N-acetylglucosamine -1-phosphate transferase | UDP-N-acetyl-alpha-D-glucosamine(2-) + Undecaprenyl phosphate -> UMP + Undecaprenyl diphospho N-acetyl-glucosamine | cytosol | 2.7.8.33 | YEP1_RS11425 or YEP1_RS05125 | -
PAPPT2: phospho-N-acetylmuramoyl-pentapeptide-transferase (gamma-glutamate) | UDP-N-acetylmuramoyl-L-alanyl-gamma-D-glutamyl-L-lysyl-D-alanyl-D-alanine + Undecaprenyl phosphate -> Undecaprenyl-diphospho-N-acetylmuramoyl-L-alanyl-gamma-D-glutamyl-L-lysyl-D-alanyl-D-alanine + UMP | cytosol | 2.7.8.13 | WP_005156870.1 or YEP1_RS02535 | -
UAGPT2: UDP-N-acetylglucosamine-N-acetylmuramyl-(pentapeptide)pyrophosphoryl-undecaprenol N-acetylglucosamine transferase | Undecaprenyl-diphospho-N-acetylmuramoyl-L-alanyl-gamma-D-glutamyl-L-lysyl-D-alanyl-D-alanine + UDP-N-acetyl-alpha-D-glucosamine(2-) -> H+ + Undecaprenyl-diphospho-N-acetylmuramoyl-(N-acetylglucosamine)-L-alanyl-gamma-D-glutamyl-L-lysyl-D-alanyl-D-alanine + UDP | cytosol | 2.4.1.227 | YEP1_RS02520 or WP_005156861.1 | -
GLNSP2: glutamine synthetase (uaaGgla) | ATP + Ammonium + Undecaprenyl-diphospho-N-acetylmuramoyl-(N-acetylglucosamine)-L-alanyl-gamma-D-glutamyl-L-lysyl-D-alanyl-D-alanine -> ADP + H+ + phosphate + Undecaprenyl-diphospho-N-acetylmuramoyl-(N-acetylglucosamine)-L-alanyl-D-isoglutaminyl-L-lysyl-D-alanyl-D-alanine | cytosol | 6.3.1.2 | YEP1_RS07160 | -
UDCPDPS: Undecaprenyl diphosphate synthase | Farnesyl diphosphate + 8 Isopentenyl diphosphate -> 8 Diphosphate + Undecaprenyl diphosphate | cytosol | 2.5.1.31 | YEP1_RS01585 | -
URFGTT | 2-Octaprenyl-6-methoxy-1,4-benzoquinone + S-Adenosyl-L-methionine -> 2-Octaprenyl-3-methyl-6-methoxy-1,4-benzoquinone + S-Adenosyl-L-homocysteine + H+ | cytosol | 2.1.1.- | 1329363.3.3438_13.peg | -

Genes: YEP1_RS11425, YEP1_RS05125, YEP1_RS06785, YEP1_RS02165, WP_005164106.1, WP_005156870.1, YEP1_RS02535, YEP1_RS17840, WP_005158022.1, YEP1_RS05745, YEP1_RS13280, YEP1_RS10050, 1329363.3.2948_5_4.peg, YEP1_RS07160, YEP1_RS07965, WP_005160822.1, YEP1_RS18025, YEP1_RS09050, YEP1_RS02260, YEP1_RS05810, 1329363.3.3646_3.peg, YEP1_RS05095, YEP1_RS05090, WP_005157824.1, YEP1_RS12945, YEP1_RS02545, YEP1_RS02520, WP_005156861.1, YEP1_RS02530, YEP1_RS02515, WP_005179688.1, WP_005165769.1, YEP1_RS04565, WP_005165816.1, WP_005160817.1, WP_005162886.1, YEP1_RS09060, YEP1_RS01585, 1329363.3.3438_13.peg